One subsystem of L_acidophilus_NCFM (cumbof/muODE), a genome-scale metabolic model of an organism or community that the file does not name: 3 reactions.

1. Acetate:CoA ligase (AMP-forming), EC 6.2.1.1
   ATP + CoA + Acetate -> PPi + H+ + AMP + Acetyl-CoA  (cytosol)

2. ATP:acetate adenylyltransferase, EC 6.2.1.1
   ATP + Acetate -> PPi + Acetyl adenylate  (cytosol)

3. acetyl adenylate:CoA acetyltransferase, EC 6.2.1.1
   CoA + Acetyl adenylate -> H+ + AMP + Acetyl-CoA  (cytosol)

Subsystem: PWY-8328